Cysteine and methionine metabolism in Staphylococcus hyicus
Subsystem of KBase model GCF_000816085.1, a genome-scale metabolic model of Staphylococcus hyicus. It holds 15 reactions and 13 genes.
The model file names no subsystems; reactions are grouped by the subsystem or pathway that their identifiers have in BiGG, VMH, KEGG or MetaCyc, so a group may be only a fragment of its pathway.

1. acetyl-CoA:L-serine O-acetyltransferase (rxn00423_c0), EC 2.3.1.30
   Acetyl-CoA + L-Serine -> CoA + O-Acetyl-L-serine  (cytosol)
   Genes: cysE

2. O3-acetyl-L-serine:hydrogen-sulfide 2-amino-2-carboxyethyltransferase (rxn00649_c0), EC 2.5.1.47, 2.5.1.65
   H2S + O-Acetyl-L-serine -> Acetate + L-Cysteine  (cytosol)
   Genes: sbnA and cysK

3. O-Acetyl-L-homoserine succinate-lyase (adding cysteine) (rxn02302_c0), EC 2.5.1.48
   L-Cysteine + O-Acetyl-L-homoserine <-> Acetate + H+ + Cystathionine  (cytosol)
   Genes: SHYC_RS11630

4. L-Cysteine hydrogen-sulfide-lyase (deaminating; pyruvate-forming) (rxn00566_c0), EC 4.1.99.1, 4.4.1.1, 4.4.1.28
   H2O + L-Cysteine -> NH3 + Pyruvate + H+ + H2S  (cytosol)
   Genes: SHYC_RS11175 or metC

5. O4-succinyl-L-homoserine:hydrogen sulfide S-(3-amino-3-carboxypropyl)transferase (rxn05957_c0), EC 2.5.1.-, 2.5.1.48
   H2S + O-Succinyl-L-homoserine -> Succinate + Homocysteine  (cytosol)
   Genes: SHYC_RS01285

6. 5-Methyltetrahydropteroyltri-L-glutamate:L-homocysteine S-methyltransferase (rxn03052_c0), EC 2.1.1.14
   Homocysteine + 5-Methyltetrahydropteroyltri-L-glutamate <-> L-Methionine + Tetrahydropteroyltri-L-glutamate  (cytosol)
   Genes: metE

7. ATP:L-methionine S-adenosyltransferase (rxn00126_c0), EC 2.5.1.6
   H2O + ATP + L-Methionine -> Phosphate + PPi + S-Adenosyl-L-methionine + H+  (cytosol)
   Genes: metK

8. L-methionine:oxidized-thioredoxin S-oxidoreductase (rxn06077_c0), EC 1.8.4.13, 1.8.4.14
   H2O + L-Methionine + trdox <-> L-Methionine S-oxide + trdrd  (cytosol)
   Genes: SHYC_RS01195 and msrA

9. O-acetyl-L-homoserine acetate-lyase (L-homocysteine forming) (rxn06078_c0)
   H2S2O3 + O-Acetyl-L-homoserine + trdrd -> Acetate + H+ + Sulfite + Homocysteine + trdox  (cytosol)
   Genes: SHYC_RS01285

10. 5-Methyltetrahydrofolate:L-homocysteine S-methyltransferase (rxn00693_c0), EC 2.1.1.13
   Homocysteine + 5-Methyltetrahydrofolate -> L-Methionine + Tetrahydrofolate  (cytosol)

11. O-acetyl-L-homoserine:hydrogen sulfide S-(3-amino-3-carboxypropyl)transferase (rxn00952_c0), EC 2.5.1.49, 4.2.99.10
   H2S + O-Acetyl-L-homoserine -> Acetate + Homocysteine  (cytosol)
   Genes: SHYC_RS01285

12. Methylthioadenosine methylthioribohydrolase (rxn01021_c0), EC 3.2.2.16, 3.2.2.9
   H2O + 5-Methylthioadenosine <-> Adenine + 5-Methylthio-D-ribose  (cytosol)
   Genes: SHYC_RS06350

13. S-Adenosyl-L-homocysteine homocysteinylribohydrolase (rxn00143_c0), EC 3.2.2.9
   H2O + S-Adenosyl-homocysteine <-> Adenine + S-Ribosylhomocysteine  (cytosol)
   Genes: SHYC_RS06350

14. O-Succinyl-L-homoserine succinate-lyase (deaminating; 2-oxobutanoate-forming) (rxn00740_c0), EC 2.5.1.48, 4.3.1.-
   H2O + O-Succinyl-L-homoserine -> NH3 + Succinate + H+ + 2-Oxobutyrate  (cytosol)
   Genes: SHYC_RS11630

15. Acetyl-CoA:L-homoserine O-acetyltransferase (rxn01303_c0), EC 2.3.1.31
   Acetyl-CoA + L-Homoserine -> CoA + O-Acetyl-L-homoserine  (cytosol)
   Genes: metX